Alanine and Aspartate Metabolism in Campylobacter showae CSUNSWCD
Subsystem of EMBL GEMs Campylobacter showae CSUNSWCD, a genome-scale metabolic model of Campylobacter showae CSUNSWCD. It holds 7 reactions and 5 genes.
The model file names no subsystems; reactions are grouped by the subsystem or pathway that their identifiers have in BiGG, VMH, KEGG or MetaCyc, so a group may be only a fragment of its pathway.

- L-Alanine ⇌ D-Alanine in the cytosol. Alanine racemase (EC 5.1.1.1), encoded by WP_009493365.1.
- 2-Oxoglutarate + L-Alanine ⇌ L-Glutamate + Pyruvate in the cytosol. L-alanine transaminase (EC 2.6.1.2), encoded by WP_009495085.1.
- 2-Oxoglutarate + L-Aspartate ⇌ L-Glutamate + Oxaloacetate in the cytosol. Aspartate transaminase (EC 2.6.1.1), encoded by WP_009494446.1.
- L-Asparagine + H2O → L-Aspartate + Ammonium in the periplasm. L-asparaginase (EC 3.5.1.38), encoded by WP_009494275.1.
- L-Asparagine + H2O → L-Aspartate + Ammonium in the cytosol. L-asparaginase (EC 3.5.1.38), encoded by WP_009494275.1.
- L-Aspartate + ATP + Ammonium → AMP + L-Asparagine + H+ + Diphosphate in the cytosol. Asparagine synthetase (EC 6.3.1.1), encoded by WP_009494275.1.
- L-Aspartate → Fumarate + Ammonium in the cytosol. L-aspartase (EC 4.3.1.1), encoded by WP_009495793.1.

Genes: WP_009493365.1, WP_009495085.1, WP_009494275.1, WP_009495793.1, WP_009494446.1